Cardiolipin Biosynthesis CL(18:1(9Z)/18:1(9Z)/18:1(9Z)/18:4(6Z,9Z,12Z,15Z)) (SMP0652786)

Organism: Rattus norvegicus
Category: Metabolite Pathway / Metabolic
Propagated by homology from SMP0214636

Summary:
Cardiolipin (CL) is an important component of the inner mitochondrial membrane where it constitutes about 20% of the total lipid composition. It is essential for the optimal function of numerous enzymes that are involved in mitochondrial energy metabolism (Wikipedia). Cardiolipin biosynthesis occurs mainly in the mitochondria, but there also exists an alternative synthesis route for CDP-diacylglycerol that takes place in the endoplasmic reticulum. This second route may supplement this pathway. All membrane-localized enzymes are coloured dark green in the image. First, dihydroxyacetone phosphate (or glycerone phosphate) from glycolysis is used by the cytosolic enzyme glycerol-3-phosphate dehydrogenase [NAD(+)] to synthesize sn-glycerol 3-phosphate. Second, the mitochondrial outer membrane enzyme glycerol-3-phosphate acyltransferase esterifies an acyl-group to the sn-1 position of sn-glycerol 3-phosphate to form 1-acyl-sn-glycerol 3-phosphate (lysophosphatidic acid or LPA). Third, the enzyme 1-acyl-sn-glycerol-3-phosphate acyltransferase converts LPA into phosphatidic acid (PA or 1,2-diacyl-sn-glycerol 3-phosphate) by esterifying an acyl-group to the sn-2 position of the glycerol backbone. PA is then transferred to the inner mitochondrial membrane to continue cardiolipin synthesis. Fourth, magnesium-dependent phosphatidate cytidylyltransferase catalyzes the conversion of PA into CDP-diacylglycerol. Fifth, CDP-diacylglycerol--glycerol-3-phosphate 3-phosphatidyltransferase synthesizes phosphatidylglycerophosphate (PGP). Sixth, phosphatidylglycerophosphatase and protein-tyrosine phosphatase dephosphorylates PGP to form phosphatidylglycerol (PG). Last, cardiolipin synthase catalyzes the synthesis of cardiolipin by transferring a phosphatidyl group from a second CDP-diacylglycerol to PG. It requires a divalent metal cation cofactor.

References:
PMID 15057822, PMID 22673903, PMID 15489334, PMID 15632090